One subsystem of Generated by homology with MetaCyc database (JunGeng/Microbiota-D3), a genome-scale metabolic model of Hoylesella buccalis ATCC 35310: 3 reactions and 1 gene.

1. Kdo transferase;KDO2-lipid IVA (2-4) 3-deoxy-D-manno-octulosonate  transferase, EC 2.4.99.15
   CMP-3-deoxy-beta-D-manno-octulosonate + alpha-Kdo-(2->4)-alpha-Kdo-(2->6)-lipid IVA => CMP + alpha-Kdo-(2->4)-alpha-Kdo-(2->4)-alpha-Kdo-(2->6)-lipid IVA + H+  (system)
   Genes: WP_004350863.1

2. KDO2-lipid IVA (2-8) 3-deoxy-D-manno-octulosonic acid transferase, EC 2.4.99.14
   CMP-3-deoxy-beta-D-manno-octulosonate + alpha-Kdo-(2->4)-alpha-Kdo-(2->6)-lipid IVA => CMP + alpha-Kdo-(2->8)-alpha-Kdo-(2->4)-alpha-Kdo-(2->6)-lipid IVA + H+  (system)
   Genes: WP_004350863.1

3. KDO3-lipid IVA (2-4) 3-deoxy-D-manno-octulosonate  transferase, EC 2.4.99.15
   CMP-3-deoxy-beta-D-manno-octulosonate + alpha-Kdo-(2->8)-alpha-Kdo-(2->4)-alpha-Kdo-(2->6)-lipid IVA => CMP + alpha-Kdo-(2->8)-[alpha-Kdo-(2->4)]-alpha-Kdo-(2->4)-alpha-Kdo-(2->6)-lipid IVA + H+  (system)
   Genes: WP_004350863.1

Subsystem: Kdo transfer to lipid IVA III (Chlamydia)